Pentose phosphate pathway in Porphyromonas gingivalis AJW4
Subsystem of 1403336.3 (emmamglass/PATHGENN), a genome-scale metabolic model of Porphyromonas gingivalis AJW4. It holds 10 reactions and 13 genes.
The model file names no subsystems; reactions are grouped by the subsystem or pathway that their identifiers have in BiGG, VMH, KEGG or MetaCyc, so a group may be only a fragment of its pathway.
Identifiers like pgi:PG_1996 are KEGG genes, often of other species, which seem to stand in for this genome's matching genes.

1. 2-Deoxy-D-Ribose-5-Phosphate Acetaldehyde-Lyase (D-Glyceraldehyde-3-Phosphate-Forming), EC 4.1.2.4
   deoxyribose-5-phosphate <=> Acetaldehyde + Glyceraldehyde3-phosphate  (cytosol)
   Genes: pgi:PG_1996

2. Transketolase, EC 2.2.1.1
   alpha-D-Ribose 5-phosphate + D-Xylulose5-phosphate <=> Sedoheptulose7-phosphate + Glyceraldehyde3-phosphate  (cytosol)
   Genes: pgi:PG_1748

3. D-Fructose 6-phosphate:D-glyceraldehyde-3-phosphate glycolaldehyde transferase, EC 2.2.1.1
   D-Xylulose5-phosphate + D-Erythrose4-phosphate <=> 6-O-phosphonato-beta-D-fructofuranose + Glyceraldehyde3-phosphate  (cytosol)
   Genes: pgi:PG_1748

4. Transaldolase, EC 2.2.1.2
   Glyceraldehyde3-phosphate + Sedoheptulose7-phosphate <=> D-fructose-6-phosphate + D-Erythrose4-phosphate  (cytosol)
   Genes: pgi:PG_0230

5. Phosphoglucomutase, EC 5.4.2.2, 5.4.2.7
   Ribose 1-phosphate <=> alpha-D-Ribose 5-phosphate  (cytosol)
   Genes: salx:SALLE_v1c03860 or pgt:PGTDC60_0283

6. D-Glucono-1,5-lactone lactonohydrolase, EC 3.1.1.17
   Gluconolactone + H2O <=> GLCN + H+  (cytosol)
   Genes: psl:Psta_4204

7. ATP:(R)-glycerate 2-phosphotransferase, EC 2.7.1.-, 2.7.1.165, 2.7.1.31
   Glycerate + ATP <=> ADP + H+ + 2-Phospho-D-glycerate  (cytosol)
   Genes: bun:Bun01g_23760 or caer:CSV91_07250 or pgi:PG_1859

8. 5-phosphoribose isomerase, EC 5.3.1.6
   ribose-5-phosphate <=> D-Ribulose5-phosphate  (cytosol)
   Genes: pcay:FRD00_24375 or pgi:PG_1747

9. Erythrose-4-Phosphate Epimerase, EC 5.1.3.1
   D-Ribulose5-phosphate <=> D-Xylulose5-phosphate  (cytosol)
   Genes: pgi:PG_1595

10. 5-phosphoribose pyrophosphorylase, EC 2.7.6.1
   ATP + ribose-5-phosphate <=> AMP + H+ + PRPP  (cytosol)
   Genes: pgi:PG_2097

Genes: pgi:PG_1595, pgi:PG_1748, pgi:PG_1996, salx:SALLE_v1c03860, pgt:PGTDC60_0283, psl:Psta_4204, bun:Bun01g_23760, caer:CSV91_07250, pgi:PG_1859, pcay:FRD00_24375, pgi:PG_1747, pgi:PG_2097, pgi:PG_0230